1262930.0 (lanl/friendlyNets): Arginine and proline metabolism
Organism: Prevotella sp. CAG:5226
14 reactions and 8 genes.
The model file names no subsystems; reactions are grouped by the subsystem or pathway that their identifiers have in BiGG, VMH, KEGG or MetaCyc, so a group may be only a fragment of its pathway.

- Acetyl-CoA + L-Glutamate -> N-Acetyl-L-glutamate + CoA + H+ in the cytosol. Acetyl-CoA:L-glutamate N-acetyltransferase (EC 2.3.1.1), encoded by CDA42165.1.
- ATP + N-Acetyl-L-glutamate -> ADP + n-acetylglutamyl-phosphate in the cytosol. ATP:N-acetyl-L-glutamate 5-phosphotransferase (EC 2.7.2.8), no gene assigned.
- n-acetylglutamyl-phosphate + NADPH + H+ -> 2-Acetamido-5-oxopentanoate + NADP + Phosphate in the cytosol. N-acetyl-L-glutamate-5-semialdehyde:NADP+ 5-oxidoreductase (phosphrylating) (EC 1.2.1.38), encoded by CDA43640.1.
- L-Glutamate + 2-Acetamido-5-oxopentanoate -> N-Acetylornithine + 2-Oxoglutarate in the cytosol. N2-Acetyl-L-ornithine:2-oxoglutarate aminotransferase (EC 2.6.1.11), no gene assigned.
- Carbamoylphosphate + N-Acetylornithine -> N-Acetyl-L-citrulline + Phosphate + H+ in the cytosol. carbamoyl-phosphate:N2-acetyl-L-ornithine carbamoyltransferase (EC 2.1.3.9), no gene assigned.
- H2O + N-Acetyl-L-citrulline -> Acetate + Citrulline in the cytosol. N-acetyl-L-citrulline amidohydrolase (EC 3.5.1.16), no gene assigned.
- Carbamoylphosphate + N2-Succinyl-L-ornithine + H+ -> N-Succinyl-L-citrulline + Phosphate in the cytosol. carbamoyl-phosphate:N2-succinyl-L-ornithine carbamoyltransferase (EC 2.1.3.11), encoded by CDA42770.1.
- L-Arginine + H+ -> Agmatine + CO2 in the cytosol. L-arginine carboxy-lyase (agmatine-forming) (EC 4.1.1.19), encoded by CDA45463.1.
- H2O + Agmatine -> NH3 + N-Carbamoylputrescine in the cytosol. Agmatine iminohydrolase (EC 3.5.3.12), encoded by CDA44583.1.
- N-Carbamoylputrescine + H2O + 2 H+ -> Putrescine + CO2 + NH3 in the cytosol. N-Carbamoylputrescine amidohydrolase (EC 3.5.1.53), encoded by CDA44584.1.
- NADPH + H+ + Putrescine + L-Aspartate4-semialdehyde <-> H2O + NADP + (2S)-2-amino-5-[(3-aminopropyl)amino]pentanoate in the cytosol. carboxyspermidine:NADP+ oxidoreductase (EC 1.5.1.-, 1.5.1.43), encoded by CDA44452.1.
- (2S)-2-amino-5-[(3-aminopropyl)amino]pentanoate + H+ -> Spermidine + CO2 in the cytosol. carboxyspermidine carboxy-lyase (spermidine-forming) (EC 4.1.1.-, 4.1.1.96), encoded by CDA43193.1.
- L-Glutamate5-semialdehyde -> 1-Pyrroline-5-carboxylate + H2O + H+ in the cytosol. L-glutamate 5-semialdehyde dehydratase (spontaneous), no gene assigned.
- NADPH + 2 H+ + 1-Pyrroline-5-carboxylate -> NADP + L-Proline in the cytosol. L-Proline:NADP+ 5-oxidoreductase (EC 1.5.1.2), no gene assigned.